One subsystem of SRR9220153.asm1 (Gibbons-Lab/2021_microbiome_course_data), a genome-scale metabolic model of an organism or community that the file does not name: 11 reactions and 4 genes.
The model file names no subsystems; reactions are grouped by the subsystem or pathway that their identifiers have in BiGG, VMH, KEGG or MetaCyc, so a group may be only a fragment of its pathway.

- H+ + 2 Nicotinamide adenine dinucleotide phosphate - reduced + 2 4 6 Trinitrotoluene → 4 Hydroxylamino 2 6 dinitrotoluene + H2O + 2 Nicotinamide adenine dinucleotide phosphate in the cytosol. TNT nitroreductase 4 Hydroxylamino 2 6 dinitrotoluene, encoded by k141_253_45.
- 4 Hydroxylamino 2 6 dinitrotoluene + 2 4 6 trinitrotoluene Meisenheimer dihydride complex → N N bis 3 5 dinitrotolyl amine + H2O + Nitrite in the cytosol. 2 4 6 dinitrotoluene meisenheimer dihydrideTNT derived hydroxylamines condensation, spontaneous (no gene).
- N N bis 3 5 dinitrotolyl amine [cytosol] + H+ [periplasm] → N N bis 3 5 dinitrotolyl amine [extracellular space] + H+ [cytosol]. N N bis 3 5 dinitrotolyl  amine extrusion pump, encoded by k141_151_18 and k141_261_18.
- H+ + 2 Nicotinamide adenine dinucleotide - reduced + 2 4 6 Trinitrotoluene → 4 Hydroxylamino 2 6 dinitrotoluene + H2O + 2 Nicotinamide adenine dinucleotide in the cytosol. TNT nitroreductase 4 Hydroxylamino 2 6 dinitrotoluene, encoded by k141_253_45 or k141_64_4.
- H+ + 2 Nicotinamide adenine dinucleotide phosphate - reduced + 2 4 6 Trinitrotoluene → 2 Hydroxylamino 4 6 dinitrotoluene + H2O + 2 Nicotinamide adenine dinucleotide phosphate in the cytosol. TNT nitroreductase 2 Hydroxylamino 4 6 dinitrotoluene, encoded by k141_253_45.
- 2 Hydroxylamino 4 6 dinitrotoluene + 2 4 6 trinitrotoluene Meisenheimer dihydride complex → N 2 methyl 3 5 dinitrophenyl 4 methyl 3 5 dinitroaniline + H2O + Nitrite in the cytosol. 2 4 6 dinitrotoluene meisenheimer dihydrideTNT derived hydroxylamines condensation, spontaneous (no gene).
- N 2 methyl 3 5 dinitrophenyl 4 methyl 3 5 dinitroaniline [cytosol] + H+ [periplasm] → N 2 methyl 3 5 dinitrophenyl 4 methyl 3 5 dinitroaniline [extracellular space] + H+ [cytosol]. N  2 methyl 3 5 dinitrophenyl  4 methyl 3 5 dinitroaniline extrusion pump, encoded by k141_151_18 and k141_261_18.
- H+ + 2 Nicotinamide adenine dinucleotide - reduced + 2 4 6 Trinitrotoluene → 2 Hydroxylamino 4 6 dinitrotoluene + H2O + 2 Nicotinamide adenine dinucleotide in the cytosol. TNT nitroreductase 2 Hydroxylamino 4 6 dinitrotoluene, encoded by k141_253_45.
- H+ + Nicotinamide adenine dinucleotide phosphate - reduced + 2 2 4 6 Trinitrotoluene → Nicotinamide adenine dinucleotide phosphate + 2 2 4 6 Trinitrotoluene Meisenheimer monohydride complex in the cytosol. TNT nitroreductase Meisenheimer monohydride complex forming, encoded by k141_253_45.
- H+ + Nicotinamide adenine dinucleotide phosphate - reduced + 2 2 4 6 Trinitrotoluene Meisenheimer monohydride complex → Nicotinamide adenine dinucleotide phosphate + 2 2 4 6 trinitrotoluene Meisenheimer dihydride complex in the cytosol. TNT nitroreductase Meisenheimer dihydride complex forming, encoded by k141_253_45.
- H+ [periplasm] + 2 4 6 Trinitrotoluene [cytosol] → H+ [cytosol] + 2 4 6 Trinitrotoluene [extracellular space]. 2 4 6 trinitrotoluene extrusion pump, encoded by k141_151_18 and k141_261_18.

Genes: k141_151_18, k141_261_18, k141_253_45, k141_64_4

Subsystem: Xenobiotic tolerance